One subsystem of AGORA2 Streptococcus agalactiae MRI Z1 201, a genome-scale metabolic model of Streptococcus agalactiae MRI Z1 201, version 2.01: 480 reactions and 121 genes.

1. Demand for ATP, Cytosolic
   ATP + Water => ADP + proton + hydrogenphosphate  (cytosol)

2. DNA replication
   => DNA replication  (cytosol)
   Genes: (dnaA or SAG0114_RS0107135) and SAG0114_RS0101295 and (SAG0114_RS0107670 or WP_000734875.1) and (WP_000134193.1 or QOR44_RS03030 or SAG0114_RS0109795) and SAG0114_RS0100280 and SAG0114_RS0104280 and (WP_000246611.1 or SAG0114_RS0102330) and SAG0114_RS0110155 and (WP_001152978.1 or SAG0114_RS0102010) and unknown gene and SAG0114_RS0105490 and SAG0114_RS0101500 and (WP_000221690.1 or SAG0114_RS0105365) and SAG0114_RS0107130 and (SAG0114_RS0105370 or WP_000351874.1) and SAG0114_RS0105945 and SAG0114_RS0100285 and (SAG0114_RS0106375 or SAG0114_RS0101915) and SAG0114_RS0100355 and SAG0114_RS0106725 and unknown gene and SAG0114_RS0105275 and SAG0114_RS0101605

3. Protein biosynthesis
   => Protein biosynthesis  (cytosol)
   Genes: SAG0114_RS0103950 and SAG0114_RS0107445 and SAG0114_RS0108420 and SAG0114_RS0101405 and SAG0114_RS0104585 and SAG0114_RS0106935 and SAG0114_RS0101710 and SAG0114_RS0104030 and SAG0114_RS0103910 and SAG0114_RS0108145 and SAG0114_RS0106225 and SAG0114_RS0107465 and SAG0114_RS0106220 and SAG0114_RS0103985 and SAG0114_RS0107440 and SAG0114_RS0107660 and SAG0114_RS0103930 and SAG0114_RS0108415 and SAG0114_RS0103995 and SAG0114_RS0105045 and SAG0114_RS0103015 and SAG0114_RS0103955 and SAG0114_RS0105940 and SAG0114_RS0108015 and (SAG0114_RS0103965 or SAG0114_RS0106145) and SAG0114_RS0103915 and SAG0114_RS0103920 and SAG0114_RS0104020 and SAG0114_RS0105710 and SAG0114_RS0103960 and SAG0114_RS0107330 and SAG0114_RS0106390 and SAG0114_RS0101960 and SAG0114_RS0103940 and SAG0114_RS0104375 and SAG0114_RS0107190 and SAG0114_RS0107435 and SAG0114_RS0110090 and SAG0114_RS0106945 and unknown gene and SAG0114_RS0105205 and SAG0114_RS0103435 and SAG0114_RS0101700 and SAG0114_RS0104015 and SAG0114_RS0103975 and SAG0114_RS0103990 and SAG0114_RS0103900 and SAG0114_RS0107965 and SAG0114_RS0103925 and SAG0114_RS0103970 and SAG0114_RS0105715 and SAG0114_RS0103980 and SAG0114_RS0103510 and SAG0114_RS0103895 and SAG0114_RS0108375 and SAG0114_RS0103935 and SAG0114_RS0108350 and (fmt or SAG0114_RS0106720) and SAG0114_RS0104175 and SAG0114_RS0107345 and SAG0114_RS0106340 and SAG0114_RS0108775 and SAG0114_RS0107890 and SAG0114_RS0106385 and SAG0114_RS0104100 and SAG0114_RS0109620 and SAG0114_RS0107895 and SAG0114_RS0105705 and SAG0114_RS0103905 and unknown gene and (WP_017771374.1 or SAG0114_RS0107075) and SAG0114_RS0104130 and SAG0114_RS0105950 and SAG0114_RS0103945 and SAG0114_RS0107955 and SAG0114_RS0101115 and SAG0114_RS0107430

4. RNA transcription
   => RNA transcription  (cytosol)
   Genes: SAG0114_RS0103130 and SAG0114_RS0108160 and SAG0114_RS0108165 and (WP_000754611.1 or SAG0114_RS0103280) and SAG0114_RS0104025 and (rpoD or SAG0114_RS0107675) and SAG0114_RS0108045 and SAG0114_RS0110150 and SAG0114_RS0110135 and SAG0114_RS0110130 and SAG0114_RS0106580 and unknown genes

Boundary reactions, cytosol, leaves the system: 5-deoxyribose; 5-Methylthio-D-ribose; Hydroquinone; Sodium; Biotin; 5-Deoxyadenosine; teichuronic acid (GlcA + GalNac, 45 repeating unit).

Boundary reactions, cytosol, both ways: 4,5-dihydroxy-2,3-pentanedione; Produced biomass; Peptidoglycan polymer (n-1 subunits); Sulfur.

Boundary reactions, extracellular space, both ways: 1-hydroxy S-ibuprofen; 1-hydroxy S-ibuprofen-glucuronide; 1-OH-midazolam-glucuronide; 1-OH-midazolam; meso-2,6-Diaminoheptanedioate; 2-hydroxy-atorvastatin-acid / ortho-hydroxy-atorvastatin acid; 2-hydroxy-atorvastatin-acyl-glucuronide; 2-hydroxy-atorvastatin-lactone / ortho-hydroxy-atorvastatin lactone; 2-hydroxy-atorvastatin-lactone-glucuronide; 2-hydroxy-S-ibuprofen; 2-hydroxy S-ibuprofen-glucuronide; 2-Hydroxycarbamazepine; 2-Hydroxy Carbamazepine Glucuronide; 2-Hydroxymetronidazole; 2-Hydroxymetronidazole Glucuronide; 3-hydroxy S-ibuprofen; 3-hydroxy S-ibuprofen-glucuronide; 3-methoxy-acetaminophen; 3-Hydroxycarbamazepine; 3-Hydroxy Carbamazepine Glucuronide; 3-Hydroxydesloratadine; 3-Hydroxydesloratadine Glucuronide; 3-Hydroxy N-Desethylamiodarone (3-Hydroxy_MDEA) (M8); 3-Hydroxy N-Desethylamiodarone Glucuronide (3-Hydroxy_MDEA_Glc) (M15); 3-Hydroxymorphinan; 3-Hydroxymorphinan O-Glucuronide; 4-Amino-5-hydroxymethyl-2-methylpyrimidine; 4-Dehydroxytempol; 4-Dehydroxytempol 1-O-Glucuronide; 4-OH-midazolam-glucuronide; 4-Hydroxydiclofenac; 4-Hydroxydiclofenac Glucuronide; 4-Hydroxybenzyl Ketoprofen; 4-Hydroxybenzyl Ketoprofen Glucuronide; 4-Hydroxy Levamisole (M1); 4-Hydroxy Levamisole Glucuronide; 4-Hydroxymethamphetamine; 4-Hydroxymethamphetamine Glucuronide; 4-Hydroxypropanolol; 4-Hydroxypropranolol Glucuronide; 4-Hydroxytriazolam; 4-Hydroxy Triazolam Glucuronide; 4-Hydroxyvoriconazole; 4-Hydroxyvoriconazole Glucuronide; 4-OH-midazolam; 5-Hydroxy-Sulfapyridine; 5-Hydroxy-Sulfapyridine-O-Glucuronide; 5-hydroxy-fluvastatin; 5-hydroxy-fluvastatin-glucuronide; 6-beta-OH-gliclazide; 6-beta-OH-gliclazide-glucuronide; 6-hydroxy-fluvastatin; 6-hydroxy-fluvastatin-glucuronide; 7-Aminoclonazepam; 7-beta-OH-gliclazide; 7-beta-OH-gliclazide-glucuronide; 7-hydroxy-Efavirenz; 7-hydroxy-Efavirenz Glucuronide; 8,14-Dihydroxyefavirenz; 8,14-Dihydroxyefavirenz Glucuronide; 8-hydroxy-Efavirenz; 8-hydroxy-Efavirenz Glucuronide; chenodeoxycholate; N-Hydroxylated Phenacetin; N-Hydroxylated Phenacetin Glucuronide; R-6-Hydroxywarfarin; R-6-Hydroxywarfarin Glucuronate; R-7-Hydroxywarfarin; R-7-Hydroxy Warfarin Glucuronate; R-8-Hydroxywarfarin; R-8-Hydroxywarfarin Glucuronate; S-4-Hydroxywarfarin; S-4-Hydroxywarfarin Glucuronate; S-6-Hydroxywarfarin; S-6-Hydroxywarfarin Glucuronate; Acetate; Acetyl 4-Aminobenzoylglycine; Acetyl 4-Aminobenzoylglycine Glucuronide; Acetaldehyde; N-acetyl-D-glucosamine; acetaminophen/ paracetamol; Acetaminophen Glucuronide; Acetaminophen glucuronide; N-acetylneuraminate; (R)-Acetoin; Adenine; Adenosylcobalamin; L-alanine; L-alanyl-L-aspartate; L-alanyl-L-glutamine; L-alanyl-L-glutamate; L-alanylglycine; L-alanyl-L-histidine; L-alanyl-L-leucine; L-alanyl-L-threonine; 4-Hydroxyalprazolam; 4-Hydroxyalprazolam Glucuronide; Alpha-Hydroxyalprazolam; Alpha-Hydroxyalprazolam Glucuronide; Desmethylalfentanil (AM14); Desmethylalfentanil Glucuronide (AM14 Glucuronide); AM1c (cyclosporine); AM1c-glucuronide (cyclosporine); N-(4-Hydroxyphenyl)Propanamide (AM5); N-(4-Hydroxyphenyl)Propanamide Glucuronide (AM5 Glucuronide); Desmethylnoralfentanil (AM6); Desmethylnoralfentanil Glucuronide (AM6 Glucuronide); Amiodarone; Carboxylamiodarone (M12); Carboxylamiodarone Glucuronide (M19); Amiodarone Glucuronide (M16); 4-Aminobenzoylglycine; 4-Aminobenzoylglycine Glucuronide; Oxidation Product Of M3 M6; Amantadine M6 Glucuronide; 7-Amino Nitrozepam; L-arabinose; Arbutin; L-arginine; Arsenobetaine; L-asparagine; L-aspartate; atorvastatin-acid; atorvastatin-acyl-glucuronide / G2; atorvastatin-ether-glucuronide -G1; atorvastatin-lactone; atorvastatin-lactone-ether-glucuronide / G3; (Bis-(P-Hydroxyphenyl)-Pyridyl-2-Methane; Bis-(P-Hydroxy-Phenyl)-Pyridyl-2-Methane Glucuronide; BILR 355; BILR M10; BILR M12; BILR M14; BILR M15; BILR M16; BILR M7; Bosentan; Bosentan Glucuronide; Biotin; benzoate; Benzoic Acid Glucuronide; calcium(2+); S-carboxy ibuprofen; S-carboxy ibuprofen glucuronide; Carbamazepine; Carbamazepine Glucuronide; Cadmium; CD6168; CD6168 Glucuronide; cellobiose.

Boundary reactions, extracellular space, both ways: L-cysteinylglycine; Chloramphenicol; Chloramphenicol 3-Glucuronide; Choline; Cholate; Choline sulfate; Citrate; Chloride; Celecoxib; Carboxycelecoxib; Carboxycelecoxib Glucuronide; Celecoxib Glucuronide; Clopidogrel Carboxylic Acid; Clopidogrel Acyl-Beta-D-Glucuronide; Carbon dioxide; Co2+; L-Carnitine; cerivastatin-M1; cerivastatin-M23; crotonobetaine; Cu2+; cerivastatin-M1-glucuronide; cerivastatin-M23-glucuronide; L-cysteine; Clonazepam; Deaminated Amiodarone (M5); Deaminated Amiodarone Glucuronide (M14); Diclofenac; Diclofenac Acyl Glucuronide; deoxycholic acid; Di-N-Desethylamiodarone (DDEA); Di-N-Desethylamiodarone Glucuronide Conjugate (DDEA_Glc); Desmethylastemizole; Desmethylastemozole Glucuronide; Gemcitabine; 2,2-Difluorodeoxyuridine; glycochenodeoxycholate; 1,4-Dihydroxy-2-naphthoate; Diacetyl; Digoxin; Digoxin 16-Glucuronide; Deleobuvir; Deleobuvir Glucuronide; 5-O-Desmethyl Donepezil; 6-O-Desmethyldonepezil; Donepezil Metabolite M11; Donepezil Metabolite M12; Donepezil Metabolite M13; Donepezil Metabolite M14; Donepezil Metabolite M9; Etravarine Dihydroxylated (M4, M5, M6); Etravarine Dihydroxylated Glucuronide; Dihydroxyvoriconazole; Dihydroxyvoriconazole Glucuronide; 2-deoxy-D-ribose; Dextrorphan; Dextrorphan O-Glucuronide; Efavirenz; Efavirenz Glucuronide; Eltrombopag; Eltrombopag Glucuronide (M2); Eltrombopag M3 (Glucuronide Conjugate); Eltrombopag M4 (Glucuronide Conjugate); Estradiol c; 17beta-estradiol 3-glucosiduronic acid; Estriol c; 16-Glucuronide-estriol; Estrone cytosol; estrone 3-glucosiduronic acid; Ethanol; Ezetimibe; Ezetimibe Glucuronide; Fe2+; Fe3+; Ferrichrome; Folate; Formate; D-Fructose; fluvastatin; fluvstatin-glucuronide; des-isopropyl-dihydro-fluvastatin-tetranor; des-isopropyl-dihydro-fluvastatin-tetranor-glucuronide; D-Galactose; galactitol; D-Glucosamine; gamma-butyrobetaine; glycocholate; glucuronide-conjugate of 3-methoxy-acetaminophen; D-glucose; D-glucuronate; L-glutamine; Galantamine; Galantamine Glucuronide; L-glutamate; Glycine; Glycyl-L-asparagine; Glycyl-L-aspartate; glycine betaine; Glycerol; Glycerol 3-phosphate; Gly-Cys; Glycyl-L-glutamine; Glycyl-L-glutamate; Glycylleucine; Glycyl-L-methionine; Glycylphenylalanine; Glycylproline; Glycyl-L-tyrosine; Gemfibrozil; Gemfibrozil 1-O-Beta-Glucuronide; Gemfibrozil M1 (4-Ring Hydroxylated Metabolite); Gemfibrozil M2 (Benzyl Alcohol Metabolite); Gemfibrozil M3 (Benzoic Acid Metabolite); M3 Glucuronide; M2 Glucuronide; M1 Glucuronide; glucuronide-thiomethyl-acetaminophen conjugate; proton; Water; Hydrogen sulfide; L-histidine; Hesperetin; Hesperetin 3,7-Diglucuronide; Hesperetin 3-O-Glucuronide (Aglycone Of Hesperidin); Hesperetin 3-O-Sulfate; Hesperetin 3-O-Glucuronide 7-Sulfate; Hesperetin 7-O-Glucuronide (Aglycone Of Hesperidin); Hesperetin 7-O-Sulfate; Hesperetin 7-O-Glucuronide 3-Sulfate; ibuprofen-S; ibuprofen acyl glucuronide; L-isoleucine; Indomethacin; Indomethacin Glucuronide; Indinavir; Indanyl Glucuronide M1; Isosorbide 5-Mononitrate; Isosorbide 5-Mononitrate 2-Beta-D-Glucuronide; potassium; Ketoprofen (2-(3-Benzoylphenyl)Propionic Acid); Ketoprofen Glucuronide; D-lactate; L-lactate; L-leucine; Losartan-E3174/ losartan-M6; Losartan; Losartan-N1-glucuronide; Losartan-M4 (glucuronide derivative); Losartan-N2-glucuronide / Losartan-M7; L-lysine.

Boundary reactions, extracellular space, both ways: Maltose; Maltohexaose; maltotriose; D-Mannose; Midazolam; Midazolam Glucuronide; Midazolam-Glucuronide; D-Methionine; L-methionine; L-methionyl-L-alanine; L-methionine-R-sulfoxide; L-Methionine Sulfoxide; magnesium; Misonidazole; Misonidazole Glucuronide; Mn2+; D-Mannitol; Menaquinone 7; Menaquinone 8; Morphine; Morphine 3-Glucuronide; Morphine 6-Glucuronide; Metronidazole; Metronidazole Beta-D-Glucuronide; Sodium; Nicotinate; Nitrosochloramphenicol; Ammonium; Nisoldipine (M5); Nisoldipine (M5) Glucuronide; Norverapamil; Norverapamil Glucuronide; Nitrazepam, Benzalin, Neozepam; O2; O-Desmethylepigalantamine; O-Desmethylepigalantamine Glucuronide; O-Desmethylgalantamine; O-Desmethylgalantamine Glucuronide; Etravarine Monohydroxylated (M1, M2, M3); Etravarine Monohydroxylated Glucuronide (M7); P-Hydroxyphenobarbital; Phenobarbital O-Glucuronide; Ornithine; L-phenylalanine; Protoheme; p-hydroxyphenylpropionic acid; 3-(3-Hydroxyphenyl)Propionate Glucuronide; Phenacetin Glucuronide; hydrogenphosphate; (R)-Pantothenate; L-proline; Probenecid; Probenecid Acyl Beta-D-Glucuronide; Prontosil; Prontosil Glucuronide; Propranolol; Propranolol Glucuronide; Paroxetine Mi; Paroxetine Mii; Paroxetine Mii Glucuronide; Paroxetine Mi Glucuronide; Putrescine; pitavastatin; pitavastatin-glucuronide; pullulan (n=1200 repeat units, alpha-1,4 and alph-1,6 bounds); pravastatin; pravastatin glucuronide; Ubiquinone-8; R406; Lactam N-Glucuronide Of R406; R529; Glucuronide R529; Regorafenib; regorafenib-N-ß-glucuronide; Repaglinide; Repaglinide Acyl-Beta-D-Glucuronide; D-ribose; Riboflavin; SKF 104557 (N-Despropyl Ropinirole); SKF 104557 Carbamyl Glucuronide; SKF 96990; SKF 96990 Glucuronide; Hydroxy Ropinirole; SKF 89124 Glucuronide; rosuvastatin; rosuvastatin-glucuronide; Salicin; Sb-611855 (Intermediate Of M3); Sb_Y (Intermediate Of M4); D-glucitol; SCH 488128; SCH 57871; SCH 57871 Glucuronide; L-serine; Nw 1689 (N-Dealkylated Safinamide); Nw 1689 Acyl Glucuronide; Sulfathiazole; Sulfathiazole Glucuronide; simvastatin-acyl-glucuronide; 2-Sulfamoylacetylphenol; 2-Sulfamoylacetylphenol Glucuronide; simvastatin dihydroxy acid form; SN-38; SN38 glucuronide; sulfate; Spermidine; Sulfinpyrazone; Sulfinpyrazone Glucuronide; Sulfinpyrazone Sulfone; Sulfinpyrazone Sulfone Glucuronide; Sitagliptin; Sitagliptin M3 (Ether Glucuronide Conjugate Of A Hydroxylated Derivative); Sitagliptin M4 (N-Carbomyl Glucuronide Conjugate); Succinate; Sucrose; N-(2-Methyl-3-Chlorophenyl)-Anthranilic Acid; Taurine; taurocholate; taurochenodeoxycholate; Taurodeoxycholic acid; Troglitazone; Troglitazone Glucuronide; Thiamin; L-threonine; thiomethyl-sulphoxide-conjugate-acetaminophen; Tolfenamic Acid; Tolfenamic Acid 1A; Tolfenamic Acid 1B; Tolfenamic Acid 1X; Tolfenamic Acid 2; Tolfenamic Acid 2A; Tolfenamic Acid 3; Tolfenamic Acid 4; N-(2-Hydroxymethyl-3-Chlorophenyl)-Anthranilic Acid; N-(2-Hydroxymethyl-3-Chloro-4-Hydroxyphenyl)-Anthranilic Acid; N-(2-Formyl-3-Chlorophenyl) Anthranilic Acid; N-(2-Methyl-3- Chloro-4-Hydroxyphenyl)-Anthranilic Acid; Tolfenamic Acid M4A; N-(2-Methyl-3-Chloro-5-Hydroxyphenyl)-Anthranilic Acid; Tolfenamic Acid M5A; Tolfenamic Acid M5B; N-(2-Carboxy-3-Chlorophenyl)-Anthranilic Acid; N-(2-Methyl-3-Chloro-4-Metoxyphenyl)-Anthranilic Acid; Telmisartan; Telmisartan Glucuronide; thiomethyl-conjugate-acetaminophen; Tolcapone; Tolcapone N-Acetyl Amino Metabolite; Tolcapone N-Acetyl Amino Glucuronide; Tolcapone Amine Derivative.

Boundary reactions, extracellular space, both ways: Tolcapone Amine Glucuronide; Tolcapone 3-Beta-D-Glucuronide; Tempol 1-O-Glucuronide And 4-O-Glucoside; Tempol 4-O-Glucoside; Tempol 4-O-Glucuronide; Tempol Hydroxylamine; Trehalose; L-tryptophan; thiomethyl-sulphoxide-acetaminophen-glucuronide; L-tyrosine; uracil; Urea; L-valine; Xanthine; Zinc.

Subsystem: Exchange/demand reaction